P_distasonis (behzadk/ParaGEM): Murein Biosynthesis
Organism: an organism or community that the file does not name
12 reactions and 7 genes.
The model file names no subsystems; reactions are grouped by the subsystem or pathway that their identifiers have in BiGG, VMH, KEGG or MetaCyc, so a group may be only a fragment of its pathway.

reaction | equation | compartment | EC | gene rule | PMID
MDDCP5pp: Murein D,D-carboxypeptidase (murein5p3p) (periplasm) | H2O + Two linked disacharide pentapeptide and tripeptide murein units (uncrosslinked, middle of chain) → D-Alanine + Two linked disacharide tetrapeptide and tripeptide murein units (uncrosslinked, middle of chain) | periplasm | 3.4.16.4 | ABR45062_1 | -
MLDCP2Bpp: Murein L,D-carboxypeptidase (murein4p3p) (periplasm) | H2O + Two linked disacharide tetrapeptide and tripeptide murein units (uncrosslinked, middle of chain) → D-Alanine + Two linked disacharide tripeptide murein units (uncrosslinked, middle of chain) | periplasm | 3.4.17.13 | - | -
MPTG: Murein polymerizing transglycosylase | 2 Undecaprenyl-diphospho-N-acetylmuramoyl-(N-acetylglucosamine)-L-ala-D-glu-meso-2,6-diaminopimeloyl-D-ala-D-ala [cytosol] → 2 H+ [cytosol] + 2 Undecaprenyl diphosphate [cytosol] + Two linked disacharide pentapeptide murein units (uncrosslinked, middle of chain) [periplasm] | several | - | ABR42304_1 or ABR42700_1 or ABR43557_1 or ABR44212_1 | -
MCTP1App: Murein crosslinking transpeptidase 1A:(A2pm->D-ala) (periplasm) | Two linked disacharide pentapeptide murein units (uncrosslinked, middle of chain) → D-Alanine + Two disacharide linked murein units, pentapeptide crosslinked tetrapeptide (A2pm->D-ala) (middle of chain) | periplasm | - | ABR42304_1 or ABR43616_1 | -
MDDCP1pp: Murein D,D-carboxypeptidase (murein5px4p) (periplasm) | H2O + Two disacharide linked murein units, pentapeptide crosslinked tetrapeptide (A2pm->D-ala) (middle of chain) → D-Alanine + Two disacharide linked murein units, tetrapeptide corsslinked tetrapeptide (A2pm->D-ala) (middle of chain) | periplasm | 3.4.16.4 | ABR45062_1 | -
MCTP1Bpp: Murein crosslinking transpeptidase 1B:(A2pm->A2pm) (periplasm) | Two linked disacharide pentapeptide murein units (uncrosslinked, middle of chain) → D-Alanyl-D-alanine + Two disacharide linked murein units, pentapeptide corsslinked tripeptide (A2pm->A2pm) (middle of chain) | periplasm | - | ABR42304_1 or ABR43616_1 | -
MDDCP3pp: Murein D,D-carboxypeptidase (murein5p5p) (periplasm) | H2O + Two linked disacharide pentapeptide murein units (uncrosslinked, middle of chain) → D-Alanine + Two linked disacharide pentapeptide and tetrapeptide murein units (uncrosslinked, middle of chain) | periplasm | 3.4.16.4 | ABR45062_1 | -
MDDCP4pp: Murein D,D-carboxypeptidase (murein5p4p) (periplasm) | H2O + Two linked disacharide pentapeptide and tetrapeptide murein units (uncrosslinked, middle of chain) → D-Alanine + Two linked disacharide tetrapeptide murein units (uncrosslinked, middle of chain) | periplasm | 3.4.16.4 | ABR45062_1 | -
MLDCP1Bpp: Murein L,D-carboxypeptidase (murein4p4p) (periplasm) | H2O + Two linked disacharide tetrapeptide murein units (uncrosslinked, middle of chain) → D-Alanine + Two linked disacharide tetrapeptide and tripeptide murein units (uncrosslinked, middle of chain) | periplasm | 3.4.17.13 | - | -
MPTG2: Murein polymerizing transglycosylase 2 (three linked units) | Undecaprenyl-diphospho-N-acetylmuramoyl-(N-acetylglucosamine)-L-ala-D-glu-meso-2,6-diaminopimeloyl-D-ala-D-ala [cytosol] + Two linked disacharide pentapeptide murein units (uncrosslinked, middle of chain) [periplasm] → H+ [cytosol] + Undecaprenyl diphosphate [cytosol] + Three linked disacharide pentapeptide murein units (uncrosslinked, middle of chain) [periplasm] | several | - | ABR42304_1 or ABR42700_1 or ABR42822_1 | -
MCTP2App: Murein crosslinking transpeptidase 1A:(A2pm->D-ala) (periplasm) | Three linked disacharide pentapeptide murein units (uncrosslinked, middle of chain) → 2 D-Alanine + Three disacharide linked murein units (pentapeptide crosslinked tetrapeptide (A2pm->D-ala) tetrapeptide corsslinked tetrapeptide (A2pm->D-ala)) (middle of chain) | periplasm | - | ABR42304_1 or ABR43616_1 | -
MDDCP2pp: Murein D,D-carboxypeptidase (murein5px4px4p) (periplasm) | H2O + Three disacharide linked murein units (pentapeptide crosslinked tetrapeptide (A2pm->D-ala) tetrapeptide corsslinked tetrapeptide (A2pm->D-ala)) (middle of chain) → D-Alanine + Three disacharide linked murein units (tetrapeptide crosslinked tetrapeptide (A2pm->D-ala) & tetrapeptide corsslinked tetrapeptide (A2pm->D-ala)) (middle of chain) | periplasm | 3.4.16.4 | ABR45062_1 | -